One subsystem of Path2Models BMID000000141334, a genome-scale metabolic model of Fusobacterium nucleatum subsp. nucleatum (strain ATCC 25586 / CIP 101130 / JCM 8532 / LMG 13131): 12 reactions and 11 genes.
The model assigns no subsystems; reactions are grouped by the KEGG pathway of their KEGG reaction, so a group may be only a fragment of its pathway. Arrows are two-way because the pipeline did not curate directions.

1. D-fructose-1,6-bisphosphate D-glyceraldehyde-3-phosphate-lyase (glycerone-phosphate-forming), EC 4.1.2.13
   D-fructofuranose 1,6-bisphosphate(4-) ⇌ D-glyceraldehyde 3-phosphate + glycerone phosphate  (intracellular)
   Genes: FN0322

2. Sedoheptulose-7-phosphate:D-glyceraldehyde-3-phosphate glycolaldehyde transferase, EC 2.2.1.1
   sedoheptulose 7-phosphate(2-) + D-glyceraldehyde 3-phosphate ⇌ D-xylulose 5-phosphate(2-) + D-ribose 5-phosphate  (intracellular)
   Genes: FN0294 or FN0295

3. ATP:D-ribose-5-phosphate diphosphotransferase, EC 2.7.6.1
   H(+) + AMP + 5-phosphoribosyl diphosphate ⇌ ATP + D-ribose 5-phosphate  (intracellular)
   Genes: FN1992

4. D-ribose-5-phosphate aldose-ketose-isomerase, EC 5.3.1.20, 5.3.1.6
   D-ribulose 5-phosphate(2-) ⇌ D-ribose 5-phosphate  (intracellular)
   Genes: FN1874

5. D-Ribose 1,5-phosphomutase, EC 5.4.2.2, 5.4.2.7
   alpha-D-ribose 1-phosphate(2-) ⇌ D-ribose 5-phosphate  (intracellular)
   Genes: FN0559

6. D-Ribulose-5-phosphate 3-epimerase, EC 5.1.3.1
   D-xylulose 5-phosphate(2-) ⇌ D-ribulose 5-phosphate(2-)  (intracellular)
   Genes: FN0680

7. D-Fructose 6-phosphate:D-glyceraldehyde-3-phosphate glycolaldehyde transferase, EC 2.2.1.1
   D-xylulose 5-phosphate(2-) + D-erythrose 4-phosphate(2-) ⇌ D-glyceraldehyde 3-phosphate + beta-D-fructofuranose 6-phosphate(2-)  (intracellular)
   Genes: FN0294 or FN0295

8. ATP:D-fructose-6-phosphate 1-phosphotransferase, EC 2.7.1.11
   H(+) + D-fructofuranose 1,6-bisphosphate(4-) + ADP ⇌ ATP + beta-D-fructofuranose 6-phosphate(2-)  (intracellular)
   Genes: FN0410 or FN0798 or FN1159

9. D-Fructose-1,6-bisphosphate 1-phosphohydrolase, EC 3.1.3.11
   H2O + D-fructofuranose 1,6-bisphosphate(4-) ⇌ beta-D-fructofuranose 6-phosphate(2-) + phosphate  (intracellular)
   Genes: FN0798 or FN1159 or FN0410

10. alpha-D-Glucose 6-phosphate ketol-isomerase, EC 5.3.1.9
   beta-D-fructofuranose 6-phosphate(2-) ⇌ alpha-D-glucose 6-phosphate(2-)  (intracellular)
   Genes: FN2054

11. alpha-D-Glucose 6-phosphate ketol-isomerase, EC 5.1.3.15, 5.3.1.9
   alpha-D-glucose 6-phosphate(2-) ⇌ beta-D-glucose 6-phosphate(2-)  (intracellular)
   Genes: FN2054

12. ADP:D-fructose-6-phosphate 1-phosphotransferase, EC 2.7.1.146
   H(+) + AMP + D-fructofuranose 1,6-bisphosphate(4-) ⇌ ADP + beta-D-fructofuranose 6-phosphate(2-)  (intracellular)
   Genes: FN0410 or FN0798 or FN1159

Genes: FN0322, FN0410, FN0798, FN1159, FN2054, FN1992, FN0294, FN0295, FN1874, FN0680, FN0559

Subsystem: Pentose phosphate pathway